Cofactor and Prosthetic Group Biosynthesis in Saccharomyces cerevisiae S288C
Subsystem of Results_151006_Anaerobic_0.25_iMM904_NADcorrected_1127_FTHFLm_Rintala_Anaerobic (tlawrence3/Tasmanian-Devil), a genome-scale metabolic model of Saccharomyces cerevisiae S288C. It holds 32 reactions and 22 genes.
The model file names no subsystems; reactions are grouped by the subsystem or pathway that their identifiers have in BiGG, VMH, KEGG or MetaCyc, so a group may be only a fragment of its pathway.

1. Chorismate pyruvate lyase, EC 4.1.3.40
   chorismate -> 4_Hydroxybenzoate + Pyruvate  (cytosol)

2. 3,4-Dihydroxy-2-butanone-4-phosphate synthase, EC 4.1.99.12
   D Ribulose 5 phosphate -> 3 4 dihydroxy 2 butanone 4 phosphate + Formate + H  (cytosol)
   Genes: RIB3

3. Riboflavin synthase, EC 2.5.1.78, 2.5.1.9
   4 1 D Ribitylamino 5 aminouracil + 3 4 dihydroxy 2 butanone 4 phosphate -> 6 7 Dimethyl 8 1 D ribityl lumazine + 2 H2O + Phosphate  (cytosol)
   Genes: RIB4

4. Riboflavin synthase, EC 2.5.1.9
   2 6 7 Dimethyl 8 1 D ribityl lumazine -> 4 1 D Ribitylamino 5 aminouracil + Riboflavin  (cytosol)
   Genes: RIB5

5. Riboflavin kinase, EC 2.7.1.26
   ATP + Riboflavin -> ADP + FMN + H  (cytosol)
   Genes: FMN1

6. FMN adenylyltransferase, EC 2.7.7.2
   ATP + FMN + H -> FAD + Diphosphate  (cytosol)
   Genes: FAD1

7. Dihydrofolate synthase, EC 6.3.2.12, 6.3.2.17
   ATP + Dihydropteroate + L_Glutamate -> ADP + 7 8 Dihydrofolate + H + Phosphate  (cytosol)

8. Gamma-glutamylcysteine synthetase, EC 6.3.2.2
   ATP + L_Cysteine + L_Glutamate -> ADP + gamma L Glutamyl L cysteine + H + Phosphate  (cytosol)
   Genes: GSH1

9. Glutathione synthetase, EC 6.3.2.3
   ATP + gamma L Glutamyl L cysteine + Glycine -> ADP + Reduced_glutathione + H + Phosphate  (cytosol)
   Genes: GSH2

10. GTP cyclohydrolase I, EC 3.5.4.16
   GTP + H2O -> 2 Amino 4 hydroxy 6 erythro 1 2 3 trihydroxypropyl dihydropteridine triphosphate + Formate + H  (cytosol)
   Genes: FOL2

11. Dihydroneopterin triphosphate pyrophosphatase, EC 3.6.1.67
   2 Amino 4 hydroxy 6 erythro 1 2 3 trihydroxypropyl dihydropteridine triphosphate + H2O -> Dihydroneopterin_monophosphate + H + Diphosphate  (cytosol)

12. Dihydroneopterin monophosphate dephosphorylase, EC 3.6.1, 3.6.1.-
   Dihydroneopterin_monophosphate + H2O -> Dihydroneopterin + Phosphate  (cytosol)
   Genes: GET3

13. Isopentenyl-diphosphate D-isomerase, EC 5.3.3.2
   Isopentenyl_diphosphate <-> Dimethylallyl_diphosphate  (cytosol)
   Genes: IDI1

14. Dimethylallyltranstransferase, EC 2.5.1.1
   Dimethylallyl_diphosphate + Isopentenyl_diphosphate -> Geranyl_diphosphate + Diphosphate  (cytosol)
   Genes: ERG20

15. Geranyltranstransferase, EC 2.5.1.10
   Geranyl_diphosphate + Isopentenyl_diphosphate -> Farnesyl_diphosphate + Diphosphate  (cytosol)
   Genes: ERG20

16. NAD kinase, EC 2.7.1.23
   ATP + NAD+ -> ADP + H + NADP+  (cytosol)
   Genes: UTR1 or YEF1 or POS5

17. NADP phosphatase, EC 3.1.3.-, 3.1.3.1, 3.1.3.2
   H2O + NADP+ -> NAD+ + Phosphate  (cytosol)

18. NAD synthase (nh3), EC 6.3.1.5, 6.3.5.1
   ATP + Deamino_NAD + Ammonium -> AMP + H + NAD+ + Diphosphate  (cytosol)
   Genes: QNS1

19. Nicotinate-nucleotide diphosphorylase (carboxylating), EC 2.4.2.19
   2 H + 5 Phospho alpha D ribose 1 diphosphate + Quinolinate -> CO2 + Nicotinate D ribonucleotide + Diphosphate  (cytosol)
   Genes: BNA6

20. Pyrimidine phosphatase, EC 3.1.3.-, 3.1.3.104
   5 Amino 6 5 phosphoribitylamino uracil + H2O -> 4 1 D Ribitylamino 5 aminouracil + Phosphate  (cytosol)

21. Pantothenate kinase, EC 2.7.1.33
   ATP + R Pantothenate -> D 4 Phosphopantothenate + ADP + H  (cytosol)
   Genes: CAB1

22. Phosphopantothenate-cysteine ligase, EC 6.3.2.5
   D 4 Phosphopantothenate + CTP + L_Cysteine -> N R 4 Phosphopantothenoyl L cysteine + CMP + H + Diphosphate  (cytosol)

23. Phosphopantothenoylcysteine decarboxylase, EC 4.1.1.36
   N R 4 Phosphopantothenoyl L cysteine + H -> CO2 + Pantetheine 4 phosphate  (cytosol)

24. Pantetheine-phosphate adenylyltransferase, EC 2.7.7.3
   ATP + H + Pantetheine 4 phosphate -> Dephospho_CoA + Diphosphate  (cytosol)

25. Dephospho-CoA kinase, EC 2.7.1.24
   ATP + Dephospho_CoA -> ADP + Coenzyme_A + H  (cytosol)

26. Porphobilinogen synthase, EC 4.2.1.24
   2 5 Amino 4 oxopentanoate -> 2 H2O + H + Porphobilinogen  (cytosol)
   Genes: HEM2

27. Hydroxymethylbilane synthase, EC 2.5.1.61, 4.3.1.8
   H2O + 4 Porphobilinogen -> Hydroxymethylbilane + 4 Ammonium  (cytosol)
   Genes: HEM3

28. Uroporphyrinogen-III synthase, EC 4.2.1.75
   Hydroxymethylbilane -> H2O + Uroporphyrinogen_III  (cytosol)
   Genes: HEM4

29. Uroporphyrinogen decarboxylase (uroporphyrinogen III), EC 4.1.1.37
   4 H + Uroporphyrinogen_III -> 4 CO2 + Coproporphyrinogen_III  (cytosol)
   Genes: HEM12

30. Coproporphyrinogen oxidase (O2 required), EC 1.3.3.3
   Coproporphyrinogen_III + 2 H + O2 -> 2 CO2 + 2 H2O + Protoporphyrinogen_IX  (cytosol)
   Genes: HEM13

31. Hypothetical enyme, EC 3.1.3.74
   H2O + Pyridoxamine 5 phosphate -> Phosphate + Pyridoxamine  (cytosol)

32. Pyridoxamine kinase, EC 2.7.1.35
   ATP + Pyridoxamine -> ADP + H + Pyridoxamine 5 phosphate  (cytosol)

Genes: HEM13, RIB3, ERG20, GET3, FAD1, GSH1, GSH2, FOL2, HEM3, IDI1, UTR1, YEF1, POS5, QNS1, BNA6, CAB1, HEM2, FMN1, RIB4, RIB5, HEM4, HEM12